One subsystem of KBase model GCF_000020385.1, a genome-scale metabolic model of Trichlorobacter lovleyi SZ: 8 reactions and 6 genes.
The model file names no subsystems; reactions are grouped by the subsystem or pathway that their identifiers have in BiGG, VMH, KEGG or MetaCyc, so a group may be only a fragment of its pathway.

- ATP + Propionyl-CoA + H2CO3 => ADP + Phosphate + H+ + D-methylmalonyl-CoA in the cytosol. Propanoyl-CoA:carbon-dioxide ligase (ADP-forming) (EC 6.4.1.3), encoded by GLOV_RS16140 or GLOV_RS16145.
- L-methylmalonyl-CoA <=> D-methylmalonyl-CoA in the cytosol. Methylmalonyl-CoA epimerase (EC 5.1.99.1), encoded by GLOV_RS16125.
- 2-Oxoglutarate + L-Isoleucine <=> L-Glutamate + 3MOP in the cytosol. L-Isoleucine:2-oxoglutarate aminotransferase (EC 2.6.1.42), encoded by GLOV_RS13060.
- 2-Oxoglutarate + L-Valine <=> L-Glutamate + 3-Methyl-2-oxobutanoate in the cytosol. L-Valine:2-oxoglutarate aminotransferase (EC 2.6.1.42, 2.6.1.6), encoded by GLOV_RS13060.
- 2-Oxoglutarate + L-Leucine <=> L-Glutamate + 4MOP in the cytosol. L-Leucine:2-oxoglutarate aminotransferase (EC 2.6.1.42, 2.6.1.6, 2.6.1.67), encoded by GLOV_RS13060.
- H2O + Methacrylyl-CoA <=> (S)-3-Hydroxyisobutyryl-CoA in the cytosol. (S)-3-Hydroxyisobutyryl-CoA hydro-lyase (EC 4.2.1.17), encoded by GLOV_RS14360.
- 2-methyl-3-hydroxy-butyryl-CoA <=> H2O + Tiglyl-CoA in the cytosol. (2S,3S)-3-Hydroxy-2-methylbutanoyl-CoA hydro-liase (EC 4.2.1.17), encoded by GLOV_RS14360.
- L-methylmalonyl-CoA <=> Succinyl-CoA in the cytosol. (R)-Methylmalonyl-CoA CoA-carbonylmutase (EC 5.4.99.2), encoded by GLOV_RS16135.

Genes: GLOV_RS16140, GLOV_RS16145, GLOV_RS13060, GLOV_RS14360, GLOV_RS16125, GLOV_RS16135

Subsystem: Valine, leucine and isoleucine degradation